Tyrosine, Tryptophan, and Phenylalanine Metabolism in Streptococcus salivarius NCTC 8618
Subsystem of EMBL GEMs Streptococcus salivarius NCTC 8618, a genome-scale metabolic model of Streptococcus salivarius NCTC 8618. It holds 19 reactions and 21 genes.
The model file names no subsystems; reactions are grouped by the subsystem or pathway that their identifiers have in BiGG, VMH, KEGG or MetaCyc, so a group may be only a fragment of its pathway.

reaction | equation | compartment | EC | gene rule | PMID
3-deoxy-D-arabino-heptulosonate 7-phosphate synthetase | D-Erythrose 4-phosphate + H2O + Phosphoenolpyruvate -> 2-Dehydro-3-deoxy-D-arabino-heptonate 7-phosphate + Phosphate | cytosol | 2.5.1.54 | WP_038676747.1 | -
3-dehydroquinate synthase | 2-Dehydro-3-deoxy-D-arabino-heptonate 7-phosphate -> 3-Dehydroquinate + Phosphate | cytosol | 4.2.3.4 | WP_037597597.1 or WP_038675655.1 | -
3-dehydroquinate dehydratase, irreversible | 3-Dehydroquinate -> 3-Dehydroshikimate + H2O | cytosol | 4.2.1.10 | WP_038675653.1 | -
Shikimate dehydrogenase | 3-Dehydroshikimate + H+ + NADPH <-> NADP+ + Shikimate | cytosol | 1.1.1.282 | WP_038675654.1 | -
Shikimate kinase | ATP + Shikimate -> ADP + H+ + Shikimate 5-phosphate | cytosol | 2.7.1.71 | WP_037597597.1 | -
3-phosphoshikimate 1-carboxyvinyltransferase | Phosphoenolpyruvate + Shikimate 5-phosphate <-> 5-O-(1-Carboxyvinyl)-3-phosphoshikimate + Phosphate | cytosol | 2.5.1.19 | WP_038675659.1 | -
Chorismate synthase | 5-O-(1-Carboxyvinyl)-3-phosphoshikimate -> Chorismate + Phosphate | cytosol | 4.2.3.5 | WP_038675656.1 | -
Anthranilate synthase | Chorismate + L-Glutamine -> Anthranilate + L-Glutamate + H+ + Pyruvate | cytosol | 4.1.3.27 | WP_014634922.1 or WP_038676526.1 or (WP_022496112.1 and WP_038676622.1) | -
Anthranilate phosphoribosyltransferase | Anthranilate + 5-Phospho-alpha-D-ribose 1-diphosphate -> Diphosphate + N-(5-Phospho-D-ribosyl)anthranilate | cytosol | 2.4.2.18 | WP_014634922.1 | -
Phosphoribosylanthranilate isomerase (irreversible) | N-(5-Phospho-D-ribosyl)anthranilate -> 1-(2-Carboxyphenylamino)-1-deoxy-D-ribulose 5-phosphate | cytosol | 5.3.1.24 | WP_022496113.1 or WP_037611884.1 | -
Indole-3-glycerol-phosphate synthase | 1-(2-Carboxyphenylamino)-1-deoxy-D-ribulose 5-phosphate + H+ -> C'-(3-Indolyl)-glycerol 3-phosphate + CO2 + H2O | cytosol | 4.1.1.48 | WP_022496113.1 | -
Tryptophan synthase (indoleglycerol phosphate) | C'-(3-Indolyl)-glycerol 3-phosphate + L-Serine -> Glyceraldehyde 3-phosphate + H2O + L-Tryptophan | cytosol | 4.2.1.20 | WP_022496114.1 or (WP_022496114.1 and WP_022496115.1) | -
Tryptophan synthase (indoleglycerol phosphate) | C'-(3-Indolyl)-glycerol 3-phosphate -> Glyceraldehyde 3-phosphate + Indole | cytosol | 4.2.1.20 | WP_022496115.1 | -
Tryptophan synthase (indole) | Indole + L-Serine -> H2O + L-Tryptophan | cytosol | 4.2.1.20 | WP_022496114.1 | -
Phenylalanine transaminase | 2-Oxoglutarate + L-Phenylalanine <-> L-Glutamate + Phenylpyruvate | cytosol | 2.6.1.9 | WP_038675796.1 or WP_038676550.1 | -
Tyrosine transaminase | 2-Oxoglutarate + L-Tyrosine <-> 3-(4-Hydroxyphenyl)pyruvate + L-Glutamate | cytosol | 2.6.1.1, 2.6.1.5, 2.6.1.57 | WP_038675796.1 or WP_038676550.1 | -
Chorismate mutase | Chorismate -> Prephenate | cytosol | 5.4.99.5 | WP_038675856.1 or WP_038676624.1 | -
Prephenate dehydrogenase | NAD+ + Prephenate -> 3-(4-Hydroxyphenyl)pyruvate + CO2 + NADH | cytosol | 1.3.1.12 | WP_038675657.1 or WP_038676624.1 | -
Prephenate dehydratase | H+ + Prephenate -> CO2 + H2O + Phenylpyruvate | cytosol | 4.2.1.91 | WP_002890467.1 or WP_038675856.1 | -